Mergem of draft translated to metanetx (mergem v1.1.0) (natJimenez/eukaryo_methods): L-ascorbate biosynthesis I (L-galactose pathway)
Organism: an organism or community that the file does not name
3 reactions and 6 genes.
The model file names no subsystems; reactions are grouped by the subsystem or pathway that their identifiers have in BiGG, VMH, KEGG or MetaCyc, so a group may be only a fragment of its pathway.

1. mannose-1-phosphate guanylyltransferase (MNXR101375)
   H+ + α-D-mannose 1-phosphate + GTP -> GDP-α-D-mannose + diphosphate  (cytosol)
   Genes: gp_EGW__ZERO____EIGHT____NINE____TWO____NINE______FOUR____SIX______ONE__ or gp_EGW__ZERO____SEVEN____EIGHT____ZERO____FIVE______FOUR____SIX______ONE__

2. phosphomannomutase (MNXR145703)
   α-D-mannose 1-phosphate <-> D-mannopyranose 6-phosphate  (cytosol)
   Genes: gp_EGW__ONE____FOUR____EIGHT____ONE____SEVEN______FOUR____SIX______ONE__ or gp_EGV__NINE____SIX____EIGHT____NINE____EIGHT______FOUR____SIX______ONE__ or gp_EGW__ONE____THREE____NINE____FIVE____SEVEN______FOUR____SIX______ONE__

3. mannose-6-phosphate isomerase (MNXR191977~)
   D-mannopyranose 6-phosphate <-> β-D-fructofuranose 6-phosphate  (cytosol)
   Genes: gp_EGW__ZERO____FOUR____ZERO____ONE____EIGHT______FOUR____SIX______ONE__

Genes: gp_EGW__ZERO____EIGHT____NINE____TWO____NINE______FOUR____SIX______ONE__, gp_EGW__ZERO____SEVEN____EIGHT____ZERO____FIVE______FOUR____SIX______ONE__, gp_EGW__ZERO____FOUR____ZERO____ONE____EIGHT______FOUR____SIX______ONE__, gp_EGW__ONE____FOUR____EIGHT____ONE____SEVEN______FOUR____SIX______ONE__, gp_EGV__NINE____SIX____EIGHT____NINE____EIGHT______FOUR____SIX______ONE__, gp_EGW__ONE____THREE____NINE____FIVE____SEVEN______FOUR____SIX______ONE__